Cardiolipin Biosynthesis CL(12:0/21:0/23:0/24:0) (SMP0265949)

Organism: Mus musculus
Category: Metabolite Pathway / Metabolic

Description
Cardiolipin (CL) is an important component of the inner mitochondrial membrane where it constitutes about 20% of the total lipid composition. It is essential for the optimal function of numerous enzymes that are involved in mitochondrial energy metabolism (Wikipedia). Cardiolipin biosynthesis occurs mainly in the mitochondria, but there also exists an alternative synthesis route for CDP-diacylglycerol that takes place in the endoplasmic reticulum. This second route may supplement this pathway. All membrane-localized enzymes are coloured dark green in the image. First, dihydroxyacetone phosphate (or glycerone phosphate) from glycolysis is used by the cytosolic enzyme glycerol-3-phosphate dehydrogenase [NAD(+)] to synthesize sn-glycerol 3-phosphate. Second, the mitochondrial outer membrane enzyme glycerol-3-phosphate acyltransferase esterifies an acyl-group to the sn-1 position of sn-glycerol 3-phosphate to form 1-acyl-sn-glycerol 3-phosphate (lysophosphatidic acid or LPA). Third, the enzyme 1-acyl-sn-glycerol-3-phosphate acyltransferase converts LPA into phosphatidic acid (PA or 1,2-diacyl-sn-glycerol 3-phosphate) by esterifying an acyl-group to the sn-2 position of the glycerol backbone. PA is then transferred to the inner mitochondrial membrane to continue cardiolipin synthesis. Fourth, magnesium-dependent phosphatidate cytidylyltransferase catalyzes the conversion of PA into CDP-diacylglycerol. Fifth, CDP-diacylglycerol--glycerol-3-phosphate 3-phosphatidyltransferase synthesizes phosphatidylglycerophosphate (PGP). Sixth, phosphatidylglycerophosphatase and protein-tyrosine phosphatase dephosphorylates PGP to form phosphatidylglycerol (PG). Last, cardiolipin synthase catalyzes the synthesis of cardiolipin by transferring a phosphatidyl group from a second CDP-diacylglycerol to PG. It requires a divalent metal cation cofactor.

References
PMID 3027100, PMID 3755721, PMID 3015943, PMID 1721057, PMID 16682971, PMID 16141072